Pathway: Phenylalanine, tyrosine and tryptophan biosynthesis - Prosthecochloris sp. HL-130-GSB
KEGG pathway prs00400
Organism: Prosthecochloris sp. HL-130-GSB (Prokaryotes > Bacteria > Chlorobiota > Prosthecochloris)
The steps and any description are KEGG's general ones. This genome's genes are matched to them by orthology.
Class: Metabolism > Amino acid metabolism

Tryptophan biosynthesis, chorismate => tryptophan (module M00023, partly present)
1) Chorismate => Anthranilate. Chorismate + Ammonia <=> Anthranilate + Pyruvate + H2O (R00985, EC 4.1.3.27). Catalysed by anthranilate synthase component II: B9H02_09300. Alternatively: Chorismate + L-Glutamine <=> Anthranilate + Pyruvate + L-Glutamate (R00986, EC 4.1.3.27). Catalysed by anthranilate synthase component II: B9H02_09300.
2) Anthranilate <=> N-(5-Phospho-D-ribosyl)anthranilate. N-(5-Phospho-D-ribosyl)anthranilate + Diphosphate <=> Anthranilate + 5-Phospho-alpha-D-ribose 1-diphosphate (R01073, EC 2.4.2.18). Catalysed by anthranilate phosphoribosyltransferase: B9H02_05845, B9H02_02520.
3) N-(5-Phospho-D-ribosyl)anthranilate <=> 1-(2-Carboxyphenylamino)-1-deoxy-D-ribulose 5-phosphate (R03509, EC 5.3.1.24). Catalysed by phosphoribosylanthranilate isomerase: B9H02_07255.
4) 1-(2-Carboxyphenylamino)-1-deoxy-D-ribulose 5-phosphate <=> Indoleglycerol phosphate. 1-(2-Carboxyphenylamino)-1-deoxy-D-ribulose 5-phosphate <=> Indoleglycerol phosphate + CO2 + H2O (R03508, EC 4.1.1.48). Catalysed by indole-3-glycerol phosphate synthase: B9H02_02280.
5) Indoleglycerol phosphate <=> L-Tryptophan. L-Serine + Indoleglycerol phosphate <=> L-Tryptophan + D-Glyceraldehyde 3-phosphate + H2O (R02722, EC 4.2.1.20). Catalysed by tryptophan synthase alpha chain: B9H02_08175; tryptophan synthase beta chain: B9H02_08230; tryptophan synthase beta chain: B9H02_01510.

Shikimate pathway, phosphoenolpyruvate + erythrose-4P => chorismate (module M00022, partly present)
1) Phosphoenolpyruvate + D-Erythrose 4-phosphate => 2-Dehydro-3-deoxy-D-arabino-heptonate 7-phosphate. Phosphoenolpyruvate + D-Erythrose 4-phosphate + H2O <=> 2-Dehydro-3-deoxy-D-arabino-heptonate 7-phosphate + Orthophosphate (R01826, EC 2.5.1.54). Catalysed by 3-deoxy-7-phosphoheptulonate synthase: B9H02_04845.
2) 2-Dehydro-3-deoxy-D-arabino-heptonate 7-phosphate => 3-Dehydroquinate. 2-Dehydro-3-deoxy-D-arabino-heptonate 7-phosphate <=> 3-Dehydroquinate + Orthophosphate (R03083, EC 4.2.3.4). Catalysed by 3-dehydroquinate synthase: B9H02_04100.
3) 3-Dehydroquinate <=> 3-Dehydroshikimate. 3-Dehydroquinate <=> 3-Dehydroshikimate + H2O (R03084, EC 4.2.1.10). Catalysed by 3-dehydroquinate dehydratase II: B9H02_05680.
4) 3-Dehydroshikimate <=> Shikimate. Reaction R02413. No gene is listed for this step.
5) Shikimate => Shikimate 3-phosphate. ATP + Shikimate <=> ADP + Shikimate 3-phosphate (R02412, EC 2.7.1.71). Catalysed by shikimate kinase: B9H02_04105.
6) Shikimate 3-phosphate <=> 5-O-(1-Carboxyvinyl)-3-phosphoshikimate. Phosphoenolpyruvate + Shikimate 3-phosphate <=> Orthophosphate + 5-O-(1-Carboxyvinyl)-3-phosphoshikimate (R03460, EC 2.5.1.19). Catalysed by 3-phosphoshikimate 1-carboxyvinyltransferase: B9H02_09730.
7) 5-O-(1-Carboxyvinyl)-3-phosphoshikimate => Chorismate. Reaction R01714. No gene is listed for this step.

Further reactions
Prephenate => Phenylpyruvate. Prephenate <=> Phenylpyruvate + H2O + CO2 (R01373, EC 4.2.1.51). Catalysed by prephenate dehydratase: B9H02_02305.
Phenylpyruvate <=> L-Phenylalanine. L-Phenylalanine + 2-Oxoglutarate <=> Phenylpyruvate + L-Glutamate (R00694, EC 2.6.1.9). Catalysed by histidinol-phosphate aminotransferase: B9H02_04650.
Prephenate <=> 3-(4-Hydroxyphenyl)pyruvate. Prephenate + NAD+ <=> 3-(4-Hydroxyphenyl)pyruvate + CO2 + NADH + H+ (R01728, EC 1.3.1.12). Catalysed by prephenate dehydrogenase: B9H02_10630.
3-(4-Hydroxyphenyl)pyruvate <=> L-Tyrosine. L-Tyrosine + 2-Oxoglutarate <=> 3-(4-Hydroxyphenyl)pyruvate + L-Glutamate (R00734, EC 2.6.1.9). Catalysed by histidinol-phosphate aminotransferase: B9H02_04650.
L-Arogenate => L-Phenylalanine. L-Arogenate <=> L-Phenylalanine + H2O + CO2 (R00691, EC 4.2.1.51). Catalysed by prephenate dehydratase: B9H02_02305.
Indoleglycerol phosphate <=> Indole. Indoleglycerol phosphate <=> Indole + D-Glyceraldehyde 3-phosphate (R02340, EC 4.2.1.20). Catalysed by tryptophan synthase alpha chain: B9H02_08175; tryptophan synthase beta chain: B9H02_08230; tryptophan synthase beta chain: B9H02_01510.
Indole => L-Tryptophan. L-Serine + Indole <=> L-Tryptophan + H2O (R00674, EC 4.2.1.20). Catalysed by tryptophan synthase alpha chain: B9H02_08175; tryptophan synthase beta chain: B9H02_08230; tryptophan synthase beta chain: B9H02_01510.
